De Novo Triacylglycerol Biosynthesis TG(18:0/16:1(9Z)/20:3(5Z,8Z,11Z)) (SMP0018428, PW019303)

Organism: Homo sapiens
Category: Metabolite Pathway / Metabolic

Summary:
A triglyceride (TG, triacylglycerol, TAG, or triacylglyceride) is an ester derived from glycerol and three fatty acids. Triglycerides are the main constituents of body fat in humans and other animals, as well as vegetable fat. They are also present in the blood to enable the bidirectional transference of adipose fat and blood glucose from the liver, and are a major component of human skin oils. (Wikipedia) De novo biosynthesis of triglycerides is also known as the phosphatidic acid pathway, and it is mainly associated with the liver and adipose tissue. All membrane-localized enzymes are coloured dark green in the image. First, dihydroxyacetone phosphate (or glycerone phosphate) from glycolysis is used by the cytosolic enzyme glycerol-3-phosphate dehydrogenase [NAD(+)] to synthesize sn-glycerol 3-phosphate. Second, the mitochondrial outer membrane enzyme glycerol-3-phosphate acyltransferase esterifies an acyl-group to the sn-1 position of sn-glycerol 3-phosphate to form 1-acyl-sn-glycerol 3-phosphate (lysophosphatidic acid or LPA). The next three steps are localized to the endoplasmic reticulum membrane. The enzyme 1-acyl-sn-glycerol-3-phosphate acyltransferase converts LPA into phosphatidic acid (1,2-diacyl-sn-glycerol 3-phosphate) by esterifying an acyl-group to the sn-2 position of the glycerol backbone. Next, magnesium-dependent phosphatidate phosphatase catalyzes the conversion of phosphatidic acid into diacylglycerol. Last, the enzyme diacylglycerol O-acyltransferase synthesizes triacylglycerol from diacylglycerol and a fatty acyl-CoA.

Reactions:
1. NADH + Dihydroxyacetone phosphate + Hydrogen Ion => NAD + Glycerol 3-phosphate; catalyst: Glycerol-3-phosphate dehydrogenase [NAD(+)], cytoplasmic (GPD1)
2. Stearoyl-CoA + Glycerol 3-phosphate => Coenzyme A + LPA(18:0/0:0); catalyst: Glycerol-3-phosphate acyltransferase 1, mitochondrial (GPAM)
3. LPA(18:0/0:0) + Palmitoleyl-CoA => Coenzyme A + PA(18:0/16:1(9Z)); catalyst: 1-acyl-sn-glycerol-3-phosphate acyltransferase alpha (AGPAT1)
4. Water + PA(18:0/16:1(9Z)) => DG(18:0/16:1(9Z)/0:0) + Phosphate; catalyst: Phosphatidate phosphatase LPIN1 (LPIN1)
5. DG(18:0/16:1(9Z)/0:0) + Meadoyl-CoA => Coenzyme A + TG(18:0/16:1(9Z)/20:3(5Z,8Z,11Z)); catalyst: Diacylglycerol O-acyltransferase 1 (DGAT1)

Linked pathways:
Glycolysis via Dihydroxyacetone phosphate

Proteins:
Glycerol-3-phosphate acyltransferase 1, mitochondrial (GPAM, Q9HCL2); Glycerol-3-phosphate dehydrogenase [NAD(+)], cytoplasmic (GPD1, P21695); 1-acyl-sn-glycerol-3-phosphate acyltransferase alpha (AGPAT1, Q99943); Diacylglycerol O-acyltransferase 1 (DGAT1, O75907); Phosphatidate phosphatase LPIN1 (LPIN1, Q14693)

Metabolites:
Coenzyme A; DG(18:0/16:1(9Z)/0:0); Dihydroxyacetone phosphate; Glycerol 3-phosphate; Hydrogen Ion; LPA(18:0/0:0); Meadoyl-CoA; NAD; NADH; PA(18:0/16:1(9Z)); Palmitoleyl-CoA; Phosphate; Stearoyl-CoA; TG(18:0/16:1(9Z)/20:3(5Z,8Z,11Z)); Water

References:
PMID 18238778, PMID 21873652, PMID 16214399, PMID 8944226, PMID 24549054, PMID 7772607, PMID 14702039, PMID 17974005